One subsystem of gapfilled_cpd00001_c0 (C-CoMP-STC/GEM-mit1002), a genome-scale metabolic model of an organism or community that the file does not name: 29 reactions and 31 genes.
The model file names no subsystems; reactions are grouped by the subsystem or pathway that their identifiers have in BiGG, VMH, KEGG or MetaCyc, so a group may be only a fragment of its pathway.

1. Proline dehydrogenase, EC 1.5.99.8
   FAD + L-Proline ⇌ FADH2 + 1-Pyrroline-5-carboxylate  (cytosol)
   Genes: 617

2. L-Proline:NADP+ 5-oxidoreductase, EC 1.5.1.2
   NADP + L-Proline ⇌ NADPH + 2 H+ + 1-Pyrroline-5-carboxylate  (cytosol)
   Genes: 2959

3. L-Proline:NAD+ 5-oxidoreductase, EC 1.5.1.2
   NAD + L-Proline ⇌ NADH + 2 H+ + 1-Pyrroline-5-carboxylate  (cytosol)
   Genes: 2959

4. 4-Guanidinobutanamide amidohydrolase, EC 3.5.1.4
   H2O + 4-Guanidinobutanamide → NH3 + 4-Guanidinobutanoate  (cytosol)
   Genes: 3639

5. L-arginine carboxy-lyase (agmatine-forming), EC 4.1.1.19
   L-Arginine + H+ → CO2 + Agmatine  (cytosol)
   Genes: 3784

6. Agmatine iminohydrolase, EC 3.5.3.12
   H2O + Agmatine → NH3 + N-Carbamoylputrescine  (cytosol)
   Genes: 3638

7. N-Carbamoylputrescine amidohydrolase, EC 3.5.1.53
   H2O + 2 H+ + N-Carbamoylputrescine → CO2 + NH3 + Putrescine  (cytosol)
   Genes: 3639

8. carboxyspermidine:NADP+ oxidoreductase, EC 1.5.1.-, 1.5.1.43
   NADPH + H+ + Putrescine + L-Aspartate4-semialdehyde ⇌ H2O + NADP + (2S)-2-amino-5-[(3-aminopropyl)amino]pentanoate  (cytosol)
   Genes: 3004

9. carboxyspermidine carboxy-lyase (spermidine-forming), EC 4.1.1.-, 4.1.1.96
   H+ + (2S)-2-amino-5-[(3-aminopropyl)amino]pentanoate → CO2 + Spermidine  (cytosol)
   Genes: 3005

10. putrescine:2-oxoglutarate aminotransferase, EC 2.6.1.29, 2.6.1.82
   2-Oxoglutarate + Putrescine ⇌ L-Glutamate + 4-Aminobutanal  (cytosol)

11. N2-succinyl-L-ornithine:2-oxoglutarate 5-aminotransferase, EC 2.6.1.13, 2.6.1.81
   2-Oxoglutarate + N2-Succinyl-L-ornithine ⇌ L-Glutamate + N-Succinyl-L-glutamate 5-semialdehyde  (cytosol)
   Genes: 421

12. ATP:L-glutamate 5-phosphotransferase, EC 2.7.2.11
   ATP + L-Glutamate → ADP + L-Glutamyl 5-phosphate  (cytosol)
   Genes: 1806 or 3935

13. L-glutamate-5-semialdehyde:NADP+ 5-oxidoreductase (phosphorylating), EC 1.2.1.41
   NADPH + H+ + L-Glutamyl 5-phosphate → NADP + Phosphate + L-Glutamate5-semialdehyde  (cytosol)
   Genes: 1807

14. L-Glutamate 5-semialdehyde:NAD+ oxidoreductase, EC 1.2.1.88, 1.5.1.12
   H2O + NAD + L-Glutamate5-semialdehyde → NADH + L-Glutamate + 2 H+  (cytosol)
   Genes: 3658 or 617

15. Acetyl-CoA:L-glutamate N-acetyltransferase, EC 2.3.1.1
   Acetyl-CoA + L-Glutamate → CoA + H+ + N-Acetyl-L-glutamate  (cytosol)
   Genes: 452 or 967 or 3042 or 2496 or 3904 or 2461 or 1352

16. ATP:N-acetyl-L-glutamate 5-phosphotransferase, EC 2.7.2.8
   ATP + N-Acetyl-L-glutamate ⇌ ADP + n-acetylglutamyl-phosphate  (cytosol)
   Genes: 456

17. N-acetyl-L-glutamate-5-semialdehyde:NADP+ 5-oxidoreductase (phosphrylating), EC 1.2.1.38
   NADPH + H+ + n-acetylglutamyl-phosphate → NADP + Phosphate + 2-Acetamido-5-oxopentanoate  (cytosol)
   Genes: 457

18. N-succinyl-L-glutamate amidohydrolase, EC 3.5.1.96
   H2O + N-Succinyl-L-glutamate ⇌ L-Glutamate + Succinate  (cytosol)
   Genes: 1475

19. L-Ornithine:2-oxo-acid aminotransferase, EC 2.6.1.13
   2-Oxoglutarate + Ornithine ⇌ L-Glutamate + L-Glutamate5-semialdehyde  (cytosol)

20. L-glutamate 5-semialdehyde dehydratase (spontaneous)
   L-Glutamate5-semialdehyde → H2O + H+ + 1-Pyrroline-5-carboxylate  (cytosol)

21. N-succinyl-L-glutamate 5-semialdehyde:NAD+ oxidoreductase, EC 1.2.1.-, 1.2.1.71
   H2O + NAD + N-Succinyl-L-glutamate 5-semialdehyde → NADH + 2 H+ + N-Succinyl-L-glutamate  (cytosol)
   Genes: 419

22. 4-Aminobutyraldehyde:NAD+ oxidoreductase, EC 1.2.1.3
   H2O + NADP + 4-Aminobutanal → NADPH + 2 H+ + GABA  (cytosol)
   Genes: 517 or 3212

23. 4-aminobutanal:NAD+ 1-oxidoreductase, EC 1.2.1.-, 1.2.1.19, 1.2.1.3
   H2O + NAD + 4-Aminobutanal → NADH + 2 H+ + GABA  (cytosol)
   Genes: 517 or 3212

24. succinyl-CoA:L-arginine N2-succinyltransferase, EC 2.3.1.109
   L-Arginine + Succinyl-CoA → CoA + H+ + N2-Succinyl-L-arginine  (cytosol)
   Genes: 2414 or 420

25. N2-succinyl-L-arginine iminohydrolase (decarboxylating), EC 2.6.1.69, 3.5.3.23
   2 H2O + 2 H+ + N2-Succinyl-L-arginine → CO2 + 2 NH3 + N2-Succinyl-L-ornithine  (cytosol)
   Genes: 1636

26. Urea-1-carboxylate amidohydrolase, EC 3.5.1.54
   H2O + 3 H+ + Allophanate → 2 CO2 + 2 NH3  (cytosol)
   Genes: 2213 and 2212

27. Carbamoyl-phosphate:L-ornithine carbamoyltransferase, EC 2.1.3.3
   Ornithine + Carbamoylphosphate → Phosphate + H+ + Citrulline  (cytosol)
   Genes: 455

28. rxn05124, EC 1.4.3.-, 1.4.3.M3
   H2O + O2 + gamma-L-Glutamylputrescine → NH3 + H2O2 + gamma-glutamyl-gamma-butyraldehyde  (cytosol)

29. L-ornithine carboxy-lyase (putrescine-forming), EC 4.1.1.17
   Ornithine + H+ → CO2 + Putrescine  (cytosol)

Subsystem: Arginine and proline metabolism